One subsystem of AGORA2 Lactobacillus plantarum ERR2221349, a genome-scale metabolic model of Lactobacillus plantarum ERR2221349, version 2.01: 4 reactions and 5 genes.
Reactions are grouped by the subsystem they have in other AGORA2 strains.

1. Dimethylallyltranstransferase, EC 2.5.1.1
   Dimethylallyl diphosphate + Isopentenyl diphosphate → Geranyl diphosphate + Diphosphate  (cytoplasm)
   Genes: ERR2221349.contigs.RAST.CDS.2911 and unknown genes
   Rhea 22411; KEGG R01658; MetaNetX MNXR97512

2. Geranyltranstransferase, EC 2.5.1.10
   Geranyl diphosphate + Isopentenyl diphosphate → Farnesyl diphosphate + Diphosphate  (cytoplasm)
   Genes: ERR2221349.contigs.RAST.CDS.2911 and unknown genes
   Rhea 19364; KEGG R02003; MetaNetX MNXR99634

3. Farnesyltranstransferase, EC 2.5.1.29
   Farnesyl diphosphate + Isopentenyl diphosphate → 2-trans,6-trans,10-trans-geranylgeranyl diphosphate(3-) + Diphosphate  (cytoplasm)
   Genes: ERR2221349.contigs.RAST.CDS.1489 or ERR2221349.contigs.RAST.CDS.2434 or ERR2221349.contigs.RAST.CDS.1488
   MetaNetX MNXR55435

4. Farnesyltranstransferase (Trans, Trans, Cis-Geranylgeranyl Diphosphate-Generating), EC 2.5.1.-
   Farnesyl diphosphate + Isopentenyl diphosphate → Diphosphate + trans,trans,cis-Geranylgeranyl diphosphate  (cytoplasm)
   Genes: ERR2221349.contigs.RAST.CDS.1442
   MetaNetX MNXR99666

Genes: ERR2221349.contigs.RAST.CDS.2911, ERR2221349.contigs.RAST.CDS.1489, ERR2221349.contigs.RAST.CDS.2434, ERR2221349.contigs.RAST.CDS.1488, ERR2221349.contigs.RAST.CDS.1442

Subsystem: Cholesterol metabolism